Path2Models BMID000000141177: Lysine biosynthesis
Organism: Buchnera aphidicola subsp. Baizongia pistaciae (strain Bp)
14 reactions and 20 genes.
The model assigns no subsystems; reactions are grouped by the KEGG pathway of their KEGG reaction, so a group may be only a fragment of its pathway. Arrows are two-way because the pipeline did not curate directions.

1. ATP:L-aspartate 4-phosphotransferase (MNXR861_i), EC 2.7.2.4
   ATP + L-aspartate(1-) <-> 4-phosphonato-L-aspartic acid(2-) + ADP  (intracellular)
   Genes: bbp183 or MetaCyc_BU194_MONOMER
   KEGG R00480

2. L-Aspartate-4-semialdehyde:NADP+ oxidoreductase (phosphorylating) (MNXR832_i), EC 1.2.1.11
   H(+) + 4-phosphonato-L-aspartic acid(2-) + NADPH <-> L-aspartate 4-semialdehyde + NADP(+) + phosphate  (intracellular)
   Genes: bbp398 or MetaCyc_BU448_MONOMER
   KEGG R02291

3. L-Homoserine:NAD+ oxidoreductase (MNXR3044_i), EC 1.1.1.3
   H(+) + NADH(2-) + L-aspartate 4-semialdehyde <-> L-homoserine zwitterion + NAD(+)  (intracellular)
   Genes: bbp183
   KEGG R01773

4. L-homoserine:NADP+ oxidoreductase (MNXR3045_i), EC 1.1.1.3
   H(+) + L-aspartate 4-semialdehyde + NADPH <-> L-homoserine zwitterion + NADP(+)  (intracellular)
   Genes: bbp183 or MetaCyc_BU194_MONOMER
   KEGG R01775

5. 2,3,4,5-Tetrahydrodipicolinate:NADP+ oxidoreductase (MNXR1556_i), EC 1.3.1.26
   H(+) + NADPH + (S)-2,3-dihydrodipicolinate <-> (S)-2,3,4,5-tetrahydrodipicolinate(2-) + NADP(+)  (intracellular)
   Genes: bbp136 or MetaCyc_BU146_MONOMER
   KEGG R04199

6. 2,3,4,5-Tetrahydrodipicolinate:NAD+ oxidoreductase (MNXR15595_i), EC 1.3.1.26
   H(+) + NADH(2-) + (S)-2,3-dihydrodipicolinate <-> (S)-2,3,4,5-tetrahydrodipicolinate(2-) + NAD(+)  (intracellular)
   Genes: bbp136
   KEGG R04198

7. Succinyl-CoA:2,3,4,5-tetrahydropyridine-2,6-dicarboxylate N-succinyltransferase (MNXR5036_i), EC 2.3.1.117
   H2O + (S)-2,3,4,5-tetrahydrodipicolinate(2-) + succinyl-CoA(5-) <-> CoA + L-2-succinylamino-6-oxoheptanedioate(3-)  (intracellular)
   Genes: bbp211
   KEGG R04365

8. N-Succinyl-L-2,6-diaminoheptanedioate:2-oxoglutarate amino-transferase (MNXR32377_i), EC 2.6.1.17
   L-2-succinylamino-6-oxoheptanedioate(3-) + L-glutamate <-> N-(3-carboxylatopropionyl)-LL-2,6-diaminopimelate(2-) + 2-oxoglutarate  (intracellular)
   Genes: MetaCyc_BU534_MONOMER
   KEGG R04475

9. N-Succinyl-LL-2,6-diaminoheptanedioate amidohydrolase (MNXR4792_i), EC 3.5.1.18
   succinate(2-) + (2S,6S)-2,6-diaminopimelic acid dizwitterion <-> N-(3-carboxylatopropionyl)-LL-2,6-diaminopimelate(2-) + H2O  (intracellular)
   Genes: bbp089 or MetaCyc_BU095_MONOMER
   KEGG R02734

10. L-aspartate-4-semialdehyde hydro-lyase [adding pyruvate and cyclizing; (2S,4S)-4-hydroxy-2,3,4,5-tetrahydrodipicolinate-forming] (MNXR61396_i), EC 4.3.3.-, 4.3.3.7
   pyruvate + L-aspartate 4-semialdehyde <-> H(+) + H2O + (4S)-4-hydroxy-2,3,4,5-tetrahydro-(2S)-dipicolinate  (intracellular)
   Genes: bbp090 or MetaCyc_BU096_MONOMER
   KEGG R10147

11. UDP-N-acetylmuramoyl-L-alanyl-D-glutamyl-meso-2,6-diaminoheptanedioate:D-alanyl-D-alanine ligase(ADP-forming) (MNXR5251_i), EC 6.3.2.10, 6.3.2.15
   H(+) + UDP-N-acetylmuramoyl-L-alanyl-D-glutamyl-6-carboxy-L-lysyl-D-alanyl-D-alanine + ADP + phosphate <-> UDP-N-acetylmuramoyl-L-alanyl-D-gamma-glutamyl-meso-2,6-diaminoheptanedioate(4-) + ATP + D-alanyl-D-alanine  (intracellular)
   Genes: bbp202 or MetaCyc_BU220_MONOMER
   KEGG R04617

12. UDP-N-acetylmuramoyl-L-alanyl-D-glutamate:(L)-meso-2,6-diaminoheptanedioate gamma-ligase (ADP-forming) (MNXR5186_i), EC 6.3.2.13
   H(+) + UDP-N-acetylmuramoyl-L-alanyl-D-gamma-glutamyl-meso-2,6-diaminoheptanedioate(4-) + ADP + phosphate <-> ATP + meso-2,6-diaminopimelic acid dizwitterion + UDP-N-acetylmuramoyl-L-alanyl-D-glutamate(4-)  (intracellular)
   Genes: bbp203 or MetaCyc_BU221_MONOMER
   KEGG R02788

13. LL-2,6-Diaminoheptanedioate 2-epimerase (MNXR1432_i), EC 5.1.1.7
   (2S,6S)-2,6-diaminopimelic acid dizwitterion <-> meso-2,6-diaminopimelic acid dizwitterion  (intracellular)
   Genes: bbp533 or MetaCyc_BU589_MONOMER
   KEGG R02735

14. meso-2,6-diaminoheptanedioate carboxy-lyase (L-lysine-forming) (MNXR1430_i), EC 4.1.1.20
   H(+) + meso-2,6-diaminopimelic acid dizwitterion <-> CO(2) + L-lysinium(1+)  (intracellular)
   Genes: bbp388 or MetaCyc_BU438_MONOMER
   KEGG R00451

Genes: bbp183, MetaCyc_BU194_MONOMER, bbp398, MetaCyc_BU448_MONOMER, bbp202, MetaCyc_BU220_MONOMER, bbp090, MetaCyc_BU096_MONOMER, bbp136, MetaCyc_BU146_MONOMER, bbp211, bbp089, MetaCyc_BU095_MONOMER, bbp533, MetaCyc_BU589_MONOMER, bbp388, MetaCyc_BU438_MONOMER, bbp203, MetaCyc_BU221_MONOMER, MetaCyc_BU534_MONOMER